AGORA2 Escherichia coli KTE227: Squalene and cholesterol synthesis
Organism: Escherichia coli KTE227
4 reactions and 7 genes.

1. Diphosphomevalonate Decarboxylase, Cytosol (DPMVDc)
   (R)-5-Diphosphomevalonate + ATP -> ADP + CO2 + Isopentenyl diphosphate + phosphate  (cytosol)
   Genes: WP_000137653.1
   MetaNetX MNXR68753

2. Isopentenyl-Diphosphate D-Isomerase (IPDDI), EC 5.3.3.2
   Isopentenyl diphosphate <-> Dimethylallyl diphosphate  (cytosol)
   Genes: WP_001192798.1 or A17S_RS04645
   Rhea 23287; KEGG R01123; MetaNetX MNXR100796

3. (2E,6E)-farnesyl-diphosphate diphosphate-lyase(alpha-farnesene-forming) (FDPDPL)
   Farnesyl diphosphate <-> alpha-Farnesene + Diphosphate  (cytosol)
   Genes: WP_001331783.1 or A17S_RS07465

4. Mevalonate Kinase (ATP) Cytosol (MEVK1c)
   ATP + (R)-mevalonate -> (R)-5-phosphonatomevalonate(3-) + ADP + H+  (cytosol)
   Genes: WP_000559088.1 or WP_001219315.1
   MetaNetX MNXR3507

Genes: WP_000137653.1, WP_001331783.1, A17S_RS07465, WP_001192798.1, A17S_RS04645, WP_000559088.1, WP_001219315.1